Cardiolipin Biosynthesis CL(15:0/i-16:0/i-22:0/25:0) (SMP0663661)

Organism: Rattus norvegicus
Category: Metabolite Pathway / Metabolic
Propagated by homology from SMP0223148

Description:
Cardiolipin (CL) is an important component of the inner mitochondrial membrane where it constitutes about 20% of the total lipid composition. It is essential for the optimal function of numerous enzymes that are involved in mitochondrial energy metabolism (Wikipedia). Cardiolipin biosynthesis occurs mainly in the mitochondria, but there also exists an alternative synthesis route for CDP-diacylglycerol that takes place in the endoplasmic reticulum. This second route may supplement this pathway. All membrane-localized enzymes are coloured dark green in the image. First, dihydroxyacetone phosphate (or glycerone phosphate) from glycolysis is used by the cytosolic enzyme glycerol-3-phosphate dehydrogenase [NAD(+)] to synthesize sn-glycerol 3-phosphate. Second, the mitochondrial outer membrane enzyme glycerol-3-phosphate acyltransferase esterifies an acyl-group to the sn-1 position of sn-glycerol 3-phosphate to form 1-acyl-sn-glycerol 3-phosphate (lysophosphatidic acid or LPA). Third, the enzyme 1-acyl-sn-glycerol-3-phosphate acyltransferase converts LPA into phosphatidic acid (PA or 1,2-diacyl-sn-glycerol 3-phosphate) by esterifying an acyl-group to the sn-2 position of the glycerol backbone. PA is then transferred to the inner mitochondrial membrane to continue cardiolipin synthesis. Fourth, magnesium-dependent phosphatidate cytidylyltransferase catalyzes the conversion of PA into CDP-diacylglycerol. Fifth, CDP-diacylglycerol--glycerol-3-phosphate 3-phosphatidyltransferase synthesizes phosphatidylglycerophosphate (PGP). Sixth, phosphatidylglycerophosphatase and protein-tyrosine phosphatase dephosphorylates PGP to form phosphatidylglycerol (PG). Last, cardiolipin synthase catalyzes the synthesis of cardiolipin by transferring a phosphatidyl group from a second CDP-diacylglycerol to PG. It requires a divalent metal cation cofactor.

References:
PMID 15057822, PMID 22673903, PMID 15489334, PMID 15632090